Pathway: Vitamin B6 metabolism - Corynebacterium pseudotuberculosis 316
KEGG pathway cpg00750
Organism: Corynebacterium pseudotuberculosis 316 (Prokaryotes > Bacteria > Actinomycetota > Corynebacterium)
The steps and any description are KEGG's general ones. This genome's genes are matched to them by orthology.
Class: Metabolism > Metabolism of cofactors and vitamins

Reactions
2-Oxo-3-hydroxy-4-phosphobutanoate <=> O-Phospho-4-hydroxy-L-threonine. O-Phospho-4-hydroxy-L-threonine + 2-Oxoglutarate <=> 2-Oxo-3-hydroxy-4-phosphobutanoate + L-Glutamate (R05085, EC 2.6.1.52). Catalysed by phosphoserine aminotransferase: serC (CP316_03165).
D-Ribose 5-phosphate + D-Glyceraldehyde 3-phosphate + L-Glutamine => Pyridoxal phosphate. D-Ribose 5-phosphate + D-Glyceraldehyde 3-phosphate + L-Glutamine <=> Pyridoxal phosphate + L-Glutamate + 3 H2O + Orthophosphate (R10089, EC 4.3.3.6). Catalysed by pyridoxal 5'-phosphate synthase pdxS subunit: pdxS (CP316_00765); pyridoxal 5'-phosphate synthase pdxT subunit: pdxT (CP316_00770).
O-Phospho-4-hydroxy-L-threonine => 4-Hydroxy-L-threonine. O-Phospho-4-hydroxy-L-threonine + H2O <=> 4-Hydroxy-L-threonine + Orthophosphate (R05086, EC 4.2.3.1). Catalysed by threonine synthase: CP316_07540.
Pyridoxal => Pyridoxal phosphate. ATP + Pyridoxal <=> ADP + Pyridoxal phosphate (R00174, EC 2.7.1.35). Catalysed by pyridoxine kinase: pdxY (CP316_07790).
Pyridoxine => Pyridoxine phosphate. ATP + Pyridoxine <=> ADP + Pyridoxine phosphate (R01909, EC 2.7.1.35). Catalysed by pyridoxine kinase: pdxY.
Pyridoxamine => Pyridoxamine phosphate. ATP + Pyridoxamine <=> ADP + Pyridoxamine phosphate (R02493, EC 2.7.1.35). Catalysed by pyridoxine kinase: pdxY.

Modules complete in this genome
Pyridoxal phosphate biosynthesis, R5P + glyceraldehyde-3P + glutamine => pyridoxal-P (M00916)
